Propanoate metabolism in an organism or community that the file does not name
Subsystem of Accumulibacter_sp__SK-11_SEED_model (sandialabs/RetSynth), a genome-scale metabolic model of an organism or community that the file does not name. It holds 6 reactions and 6 genes.
The model file names no subsystems; reactions are grouped by the subsystem or pathway that their identifiers have in BiGG, VMH, KEGG or MetaCyc, so a group may be only a fragment of its pathway.

1. Propinol adenylate:CoA ligase (AMP-forming) (rxn00675_c0), EC 6.2.1.17
   CoA + Propionyladenylate -> Propionyl-CoA + AMP  (cytosol_0)
   Genes: kb|g.215461.CDS.1841 or kb|g.215461.CDS.2913 or kb|g.215461.CDS.216

2. Propanoate:CoA ligase (ADP-forming) (rxn00669_c0), EC 6.2.1.13
   ATP + Propionate + CoA <-> Propionyl-CoA + Phosphate + ADP  (cytosol_0)
   Genes: unknown gene and (kb|g.215461.CDS.1841 or kb|g.215461.CDS.2913 or kb|g.215461.CDS.216)

3. acetyl-CoA:phosphate acetyltransferase (rxn00670_c0), EC 2.3.1.8
   Propionyl-CoA + H+ + Phosphate <-> Propionyl phosphate + CoA  (cytosol_0)
   Genes: kb|g.215461.CDS.2970

4. 2-Methylcitrate oxaloacetate-lyase (rxn00679_c0), EC 4.1.3.31
   Propionyl-CoA + Oxaloacetate + H2O -> H+ + CoA + 2-Methylcitrate  (cytosol_0)
   Genes: kb|g.215461.CDS.1505

5. 2-Hydroxybutane-1,2,3-tricarboxylate hydro-lyase (rxn03060_c0), EC 4.2.1.79
   2-Methylcitrate <-> cis-2-Methylaconitate + H2O  (cytosol_0)
   Genes: kb|g.215461.CDS.1363

6. Propanoate:CoA ligase (AMP-forming) (rxn00986_c0), EC 6.2.1.17
   PPi + Propionyladenylate -> H+ + ATP + Propionate  (cytosol_0)
   Genes: kb|g.215461.CDS.1841 or kb|g.215461.CDS.2913 or kb|g.215461.CDS.216